Path2Models BMID000000142433: Citrate cycle (TCA cycle)
Organism: Coprococcus sp. ART55/1
17 reactions and 12 genes.
The model assigns no subsystems; reactions are grouped by the KEGG pathway of their KEGG reaction, so a group may be only a fragment of its pathway. Arrows are two-way because the pipeline did not curate directions.

1. oxalosuccinate carboxy-lyase (2-oxoglutarate-forming) (MNXR5404_i), EC 1.1.1.41, 1.1.1.42, 4.1.1.-
   H(+) + oxalatosuccinate(3-) ⇌ CO(2) + 2-oxoglutarate  (intracellular)
   Genes: CCU_02170

2. Isocitrate:NAD+ oxidoreductase (decarboxylating) (MNXR31728_i), EC 1.1.1.286, 1.1.1.41
   NAD(+) + isocitrate(3-) ⇌ NADH(2-) + CO(2) + 2-oxoglutarate  (intracellular)
   Genes: CCU_02170

3. ATP:oxaloacetate carboxy-lyase (transphosphorylating;phosphoenolpyruvate-forming) (MNXR4383_i), EC 4.1.1.49
   CO(2) + ADP + phosphoenolpyruvate ⇌ ATP + oxaloacetate  (intracellular)
   Genes: CCU_03280

4. acetyl-CoA:oxaloacetate C-acetyltransferase (thioester-hydrolysing) (MNXR1298_i), EC 2.3.3.1, 2.3.3.3, 4.1.3.7
   H2O + acetyl-CoA(4-) + oxaloacetate ⇌ H(+) + CoA + citrate  (intracellular)
   Genes: CCU_08620

5. citrate hydro-lyase (cis-aconitate-forming) (MNXR443_i), EC 4.2.1.3, 4.2.1.4
   H2O + cis-aconitate(3-) ⇌ citrate  (intracellular)
   Genes: CCU_01440

6. acetyl-CoA:oxaloacetate C-acetyltransferase [(pro-S)-carboxymethyl-forming, ADP-phosphorylating] (MNXR389_i), EC 2.3.3.8, 4.1.3.6
   CoA + citrate + ATP ⇌ acetyl-CoA(4-) + oxaloacetate + ADP + phosphate  (intracellular)
   Genes: CCU_08620

7. pyruvate:ferredoxin 2-oxidoreductase (CoA-acetylating) (MNXR56605_i), EC 1.2.7.-, 1.2.7.1
   H(+) + CO(2) + reduced ferredoxin + acetyl-CoA(4-) ⇌ CoA + oxidized ferredoxin + pyruvate  (intracellular)
   Genes: CCU_01480 or CCU_01490 or CCU_01500

8. pyruvate:thiamin diphosphate acetaldehydetransferase (decarboxylating) (MNXR59103_i), EC 1.2.4.1, 2.2.1.6, 4.1.1.1
   H(+) + H(+) + pyruvate + Thiamine diphosphate ⇌ CO(2) + 2-Hydroxyethyl-ThPP  (intracellular)
   Genes: CCU_26960 or CCU_01480 or CCU_01490 or CCU_01500

9. R03270 (MNXR59470_i), EC 1.2.4.1
   H(+) + [Dihydrolipoyllysine-residue acetyltransferase] S-acetyldihydrolipoyllysine + Thiamine diphosphate ⇌ 2-Hydroxyethyl-ThPP + Enzyme N6-(lipoyl)lysine  (intracellular)
   Genes: CCU_01480 or CCU_01490 or CCU_01500

10. enzyme N6-(dihydrolipoyl)lysine:NAD+ oxidoreductase (MNXR60456_i), EC 1.8.1.4
   H(+) + NADH(2-) + Enzyme N6-(lipoyl)lysine ⇌ dihydrolipoylprotein + NAD(+)  (intracellular)
   Genes: CCU_01480 or CCU_01490 or CCU_01500

11. acetyl-CoA:enzyme N6-(dihydrolipoyl)lysine S-acetyltransferase (MNXR15075_i), EC 2.3.1.12
   dihydrolipoylprotein + acetyl-CoA(4-) ⇌ CoA + [Dihydrolipoyllysine-residue acetyltransferase] S-acetyldihydrolipoyllysine  (intracellular)
   Genes: CCU_01480 or CCU_01490 or CCU_01500

12. GTP:oxaloacetate carboxy-lyase (adding GTP;phosphoenolpyruvate-forming) (MNXR55831_i), EC 4.1.1.32
   H(+) + oxaloacetate + GTP ⇌ CO(2) + GDP(2-) + phosphoenolpyruvate  (intracellular)
   Genes: CCU_03280

13. ITP:oxaloacetate carboxy-lyase (adding ITP; phosphoenolpyruvate-forming) (MNXR57656_i), EC 4.1.1.32, 4.1.1.49
   H(+) + CO(2) + phosphoenolpyruvate + IDP ⇌ ITP(3-) + oxaloacetate  (intracellular)
   Genes: CCU_03280

14. Pyruvate:carbon-dioxide ligase (ADP-forming) (MNXR4112_i), EC 6.4.1.1
   pyruvate + ATP + bicarbonate ⇌ H(+) + oxaloacetate + ADP + phosphate  (intracellular)
   Genes: CCU_25780 or CCU_25790

15. Isocitrate:NADP+ oxidoreductase (MNXR35657_i), EC 1.1.1.42
   H(+) + oxalatosuccinate(3-) + NADPH ⇌ NADP(+) + isocitrate(3-)  (intracellular)
   Genes: CCU_02170

16. isocitrate hydro-lyase (cis-aconitate-forming) (MNXR30609_i), EC 4.2.1.3
   H2O + cis-aconitate(3-) ⇌ isocitrate(3-)  (intracellular)
   Genes: CCU_01440

17. (S)-malate hydro-lyase (fumarate-forming) (MNXR2338_i), EC 4.2.1.2
   H2O + fumarate(2-) ⇌ (S)-malate  (intracellular)
   Genes: CCU_19550 or CCU_19560

Genes: CCU_03280, CCU_01480, CCU_01490, CCU_01500, CCU_02170, CCU_19550, CCU_19560, CCU_01440, CCU_08620, CCU_26960, CCU_25780, CCU_25790